Pentose and glucuronate interconversions in Ruminococcaceae nov ERR1204059
Subsystem of AGORA2 Ruminococcaceae nov ERR1204059, a genome-scale metabolic model of Ruminococcaceae nov ERR1204059, version 2.01. It holds 3 reactions and 9 genes.

1. Mannonate oxidoreductase (MANAO), EC 1.1.1.57
   D-Mannonate + NAD+ <=> D-Fructuronate + H+ + NADH  (cytosol)
   Genes: ERR1204059.contigs.RAST.CDS.330 or ERR1204059.contigs.RAST.CDS.319 or ERR1204059.contigs.RAST.CDS.2146 or ERR1204059.contigs.RAST.CDS.1352 or ERR1204059.contigs.RAST.CDS.1350

2. D-mannonate hydrolyase (MNNH), EC 4.2.1.8
   D-Mannonate => 2-Dehydro-3-deoxy-D-gluconate + H2O  (cytosol)
   Genes: ERR1204059.contigs.RAST.CDS.331 or ERR1204059.contigs.RAST.CDS.1353

3. 2-dehydro-3-deoxygluconokinase (DDGLK), EC 2.7.1.178, 2.7.1.45
   2-Dehydro-3-deoxy-D-gluconate + ATP => 2-Dehydro-3-deoxy-D-gluconate 6-phosphate + ADP + H+  (cytosol)
   Genes: ERR1204059.contigs.RAST.CDS.541 or ERR1204059.contigs.RAST.CDS.3406